Transport, extracellular in Faecalibacterium prausnitzii SL3 3 (part 1 of 3)
Subsystem of AGORA2 Faecalibacterium prausnitzii SL3 3, a genome-scale metabolic model of Faecalibacterium prausnitzii SL3 3, version 2.01. It holds 480 reactions and 113 genes.

reaction | equation | compartment | EC | gene rule | PMID
1HIBUPGLU_St: Transport of D-Glucuronate (in),1-hydroxy S-ibuprofen-glucuronide | 1-hydroxy S-ibuprofen-glucuronide [extracellular space] → 1-hydroxy S-ibuprofen-glucuronide [cytosol] | several | - | 657322.3.2403_58.peg | -
1HIBUP_Ste: beta-glucuronidase reaction product export,1-hydroxy S-ibuprofen | 1-hydroxy S-ibuprofen [cytosol] → 1-hydroxy S-ibuprofen [extracellular space] | several | - | - | -
1HMDGLUCt: transport of D-Glucuronate 1-OH-midazolam-glucuronide | 1-OH-midazolam-glucuronide [extracellular space] → 1-OH-midazolam-glucuronide [cytosol] | several | - | 657322.3.2403_58.peg | -
1OHMDZte: beta-glucuronidase reaction product export 1-OH-midazolam | 1-OH-midazolam [cytosol] → 1-OH-midazolam [extracellular space] | several | - | - | -
2HATVACIDGLUCt: transport of D-Glucuronate 2-hydroxy-atorvastatin-acyl-glucuronide | 2-hydroxy-atorvastatin-acyl-glucuronide [extracellular space] → 2-hydroxy-atorvastatin-acyl-glucuronide [cytosol] | several | - | 657322.3.2403_58.peg | -
2HATVACIDte: beta-glucuronidase reaction product export 2-hydroxy-atorvastatin-acid / ortho-hydroxy-atorvastatin acid | 2-hydroxy-atorvastatin-acid / ortho-hydroxy-atorvastatin acid [cytosol] → 2-hydroxy-atorvastatin-acid / ortho-hydroxy-atorvastatin acid [extracellular space] | several | - | - | -
2HATVLACGLUCt: transport of D-Glucuronate 2-hydroxy-atorvastatin-lactone-glucuronide | 2-hydroxy-atorvastatin-lactone-glucuronide [extracellular space] → 2-hydroxy-atorvastatin-lactone-glucuronide [cytosol] | several | - | 657322.3.2403_58.peg | -
2HATVLACte: beta-glucuronidase reaction product export 2-hydroxy-atorvastatin-lactone / ortho-hydroxy-atorvastatin lactone | 2-hydroxy-atorvastatin-lactone / ortho-hydroxy-atorvastatin lactone [cytosol] → 2-hydroxy-atorvastatin-lactone / ortho-hydroxy-atorvastatin lactone [extracellular space] | several | - | - | -
2HIBUPGLU_St: Transport of D-Glucuronate (in),2-hydroxy S-ibuprofen-glucuronide | 2-hydroxy S-ibuprofen-glucuronide [extracellular space] → 2-hydroxy S-ibuprofen-glucuronide [cytosol] | several | - | 657322.3.2403_58.peg | -
2HIBUP_Ste: beta-glucuronidase reaction product export,2-hydroxy-S-ibuprofen | 2-hydroxy-S-ibuprofen [cytosol] → 2-hydroxy-S-ibuprofen [extracellular space] | several | - | - | -
2OH_CBZ_GLCt: transport of D-Glucuronate 2-Hydroxy Carbamazepine Glucuronide | 2-Hydroxy Carbamazepine Glucuronide [extracellular space] → 2-Hydroxy Carbamazepine Glucuronide [cytosol] | several | - | 657322.3.2403_58.peg | -
2OH_CBZte: beta-glucuronidase reaction product export 2-Hydroxycarbamazepine | 2-Hydroxycarbamazepine [cytosol] → 2-Hydroxycarbamazepine [extracellular space] | several | - | - | -
2OH_MTZ_GLCt: transport of D-Glucuronate 2-Hydroxymetronidazole Glucuronide | 2-Hydroxymetronidazole Glucuronide [extracellular space] → 2-Hydroxymetronidazole Glucuronide [cytosol] | several | - | 657322.3.2403_58.peg | -
2OH_MTZte: beta-glucuronidase reaction product export 2-Hydroxymetronidazole | 2-Hydroxymetronidazole [cytosol] → 2-Hydroxymetronidazole [extracellular space] | several | - | - | -
3HIBUPGLU_St: Transport of D-Glucuronate (in),3-hydroxy S-ibuprofen-glucuronide | 3-hydroxy S-ibuprofen-glucuronide [extracellular space] → 3-hydroxy S-ibuprofen-glucuronide [cytosol] | several | - | 657322.3.2403_58.peg | -
3HIBUP_Ste: beta-glucuronidase reaction product export,3-hydroxy S-ibuprofen | 3-hydroxy S-ibuprofen [cytosol] → 3-hydroxy S-ibuprofen [extracellular space] | several | - | - | -
3MEACMPte: beta-glucuronidase reaction product export 3-methoxy-acetaminophen | 3-methoxy-acetaminophen [cytosol] → 3-methoxy-acetaminophen [extracellular space] | several | - | - | -
3MOPt2r: 3-Methyl-2-oxopentanoate transport via proton symport reversible | 3-methyl-2-oxopentanoate [extracellular space] + H+ [extracellular space] ⇌ 3-methyl-2-oxopentanoate [cytosol] + H+ [cytosol] | several | - | - | -
3OH_CBZ_GLCt: transport of D-Glucuronate 3-Hydroxy Carbamazepine Glucuronide | 3-Hydroxy Carbamazepine Glucuronide [extracellular space] → 3-Hydroxy Carbamazepine Glucuronide [cytosol] | several | - | 657322.3.2403_58.peg | -
3OH_CBZte: beta-glucuronidase reaction product export 3-Hydroxycarbamazepine | 3-Hydroxycarbamazepine [cytosol] → 3-Hydroxycarbamazepine [extracellular space] | several | - | - | -
3OH_DLOR_GLCt: transport of D-Glucuronate 3-Hydroxydesloratadine Glucuronide | 3-Hydroxydesloratadine Glucuronide [extracellular space] → 3-Hydroxydesloratadine Glucuronide [cytosol] | several | - | 657322.3.2403_58.peg | -
3OH_DLORte: beta-glucuronidase reaction product export 3-Hydroxydesloratadine | 3-Hydroxydesloratadine [cytosol] → 3-Hydroxydesloratadine [extracellular space] | several | - | - | -
3OH_MDEA_GLCt: transport of D-Glucuronate 3-Hydroxy N-Desethylamiodarone Glucuronide (3-Hydroxy_MDEA_Glc) (M15) | 3-Hydroxy N-Desethylamiodarone Glucuronide (3-Hydroxy_MDEA_Glc) (M15) [extracellular space] → 3-Hydroxy N-Desethylamiodarone Glucuronide (3-Hydroxy_MDEA_Glc) (M15) [cytosol] | several | - | 657322.3.2403_58.peg | -
3OH_MDEAte: beta-glucuronidase reaction product export 3-Hydroxy N-Desethylamiodarone (3-Hydroxy_MDEA) (M8) | 3-Hydroxy N-Desethylamiodarone (3-Hydroxy_MDEA) (M8) [cytosol] → 3-Hydroxy N-Desethylamiodarone (3-Hydroxy_MDEA) (M8) [extracellular space] | several | - | - | -
3OH_MXN_GLCt: transport of D-Glucuronate 3-Hydroxymorphinan O-Glucuronide | 3-Hydroxymorphinan O-Glucuronide [extracellular space] → 3-Hydroxymorphinan O-Glucuronide [cytosol] | several | - | 657322.3.2403_58.peg | -
3OH_MXNte: beta-glucuronidase reaction product export 3-Hydroxymorphinan | 3-Hydroxymorphinan [cytosol] → 3-Hydroxymorphinan [extracellular space] | several | - | - | -
4DH_TPNO_1GLCt: transport of D-Glucuronate 4-Dehydroxytempol 1-O-Glucuronide | 4-Dehydroxytempol 1-O-Glucuronide [extracellular space] → 4-Dehydroxytempol 1-O-Glucuronide [cytosol] | several | - | 657322.3.2403_58.peg | -
4DH_TPNOte: beta-glucuronidase reaction product export 4-Dehydroxytempol | 4-Dehydroxytempol [cytosol] → 4-Dehydroxytempol [extracellular space] | several | - | - | -
4HMDGLUCt: transport of D-Glucuronate 4-OH-midazolam-glucuronide | 4-OH-midazolam-glucuronide [extracellular space] → 4-OH-midazolam-glucuronide [cytosol] | several | - | 657322.3.2403_58.peg | -
4OHMDZte: beta-glucuronidase reaction product export 4-OH-midazolam | 4-OH-midazolam [cytosol] → 4-OH-midazolam [extracellular space] | several | - | - | -
4OH_DCF_GLCt: transport of D-Glucuronate 4-Hydroxydiclofenac Glucuronide | 4-Hydroxydiclofenac Glucuronide [extracellular space] → 4-Hydroxydiclofenac Glucuronide [cytosol] | several | - | 657322.3.2403_58.peg | -
4OH_DCFte: beta-glucuronidase reaction product export 4-Hydroxydiclofenac | 4-Hydroxydiclofenac [cytosol] → 4-Hydroxydiclofenac [extracellular space] | several | - | - | -
4OH_KP_GLCt: transport of D-Glucuronate 4-Hydroxybenzyl Ketoprofen Glucuronide | 4-Hydroxybenzyl Ketoprofen Glucuronide [extracellular space] → 4-Hydroxybenzyl Ketoprofen Glucuronide [cytosol] | several | - | 657322.3.2403_58.peg | -
4OH_KPte: beta-glucuronidase reaction product export 4-Hydroxybenzyl Ketoprofen | 4-Hydroxybenzyl Ketoprofen [cytosol] → 4-Hydroxybenzyl Ketoprofen [extracellular space] | several | - | - | -
4OH_LEVOLE_GLCt: transport of D-Glucuronate 4-Hydroxy Levamisole Glucuronide | 4-Hydroxy Levamisole Glucuronide [extracellular space] → 4-Hydroxy Levamisole Glucuronide [cytosol] | several | - | 657322.3.2403_58.peg | -
4OH_LEVOLEte: beta-glucuronidase reaction product export 4-Hydroxy Levamisole (M1) | 4-Hydroxy Levamisole (M1) [cytosol] → 4-Hydroxy Levamisole (M1) [extracellular space] | several | - | - | -
4OH_METH_GLCt: transport of D-Glucuronate 4-Hydroxymethamphetamine Glucuronide | 4-Hydroxymethamphetamine Glucuronide [extracellular space] → 4-Hydroxymethamphetamine Glucuronide [cytosol] | several | - | 657322.3.2403_58.peg | -
4OH_METHte: beta-glucuronidase reaction product export 4-Hydroxymethamphetamine | 4-Hydroxymethamphetamine [cytosol] → 4-Hydroxymethamphetamine [extracellular space] | several | - | - | -
4OH_PROPL_GLCt: transport of D-Glucuronate 4-Hydroxypropranolol Glucuronide | 4-Hydroxypropranolol Glucuronide [extracellular space] → 4-Hydroxypropranolol Glucuronide [cytosol] | several | - | 657322.3.2403_58.peg | -
4OH_PROPLte: beta-glucuronidase reaction product export 4-Hydroxypropanolol | 4-Hydroxypropanolol [cytosol] → 4-Hydroxypropanolol [extracellular space] | several | - | - | -
4OH_TRZ_GLCt: transport of D-Glucuronate 4-Hydroxy Triazolam Glucuronide | 4-Hydroxy Triazolam Glucuronide [extracellular space] → 4-Hydroxy Triazolam Glucuronide [cytosol] | several | - | 657322.3.2403_58.peg | -
4OH_TRZte: beta-glucuronidase reaction product export 4-Hydroxytriazolam | 4-Hydroxytriazolam [cytosol] → 4-Hydroxytriazolam [extracellular space] | several | - | - | -
4OH_VCZ_GLCt: transport of D-Glucuronate 4-Hydroxyvoriconazole Glucuronide | 4-Hydroxyvoriconazole Glucuronide [extracellular space] → 4-Hydroxyvoriconazole Glucuronide [cytosol] | several | - | 657322.3.2403_58.peg | -
4OH_VCZte: beta-glucuronidase reaction product export 4-Hydroxyvoriconazole | 4-Hydroxyvoriconazole [cytosol] → 4-Hydroxyvoriconazole [extracellular space] | several | - | - | -
5OHFVSGLUt: transport of D-Glucuronate 5-hydroxy-fluvastatin-glucuronide | 5-hydroxy-fluvastatin-glucuronide [extracellular space] → 5-hydroxy-fluvastatin-glucuronide [cytosol] | several | - | 657322.3.2403_58.peg | -
5OHFVSte: beta-glucuronidase reaction product export 5-hydroxy-fluvastatin | 5-hydroxy-fluvastatin [cytosol] → 5-hydroxy-fluvastatin [extracellular space] | several | - | - | -
5OH_SULFP_GLCt: transport of D-Glucuronate 5-Hydroxy-Sulfapyridine-O-Glucuronide | 5-Hydroxy-Sulfapyridine-O-Glucuronide [extracellular space] → 5-Hydroxy-Sulfapyridine-O-Glucuronide [cytosol] | several | - | 657322.3.2403_58.peg | -
5OH_SULFPte: beta-glucuronidase reaction product export 5-Hydroxy-Sulfapyridine | 5-Hydroxy-Sulfapyridine [cytosol] → 5-Hydroxy-Sulfapyridine [extracellular space] | several | - | - | -
6BHGLZGLCt: transport of D-Glucuronate 6-beta-OH-gliclazide-glucuronide | 6-beta-OH-gliclazide-glucuronide [extracellular space] → 6-beta-OH-gliclazide-glucuronide [cytosol] | several | - | 657322.3.2403_58.peg | -
6BHGLZte: beta-glucuronidase reaction product export 6-beta-OH-gliclazide | 6-beta-OH-gliclazide [cytosol] → 6-beta-OH-gliclazide [extracellular space] | several | - | - | -
6OHFVSGLUt: transport of D-Glucuronate 6-hydroxy-fluvastatin-glucuronide | 6-hydroxy-fluvastatin-glucuronide [extracellular space] → 6-hydroxy-fluvastatin-glucuronide [cytosol] | several | - | 657322.3.2403_58.peg | -
6OHFVSte: beta-glucuronidase reaction product export 6-hydroxy-fluvastatin | 6-hydroxy-fluvastatin [cytosol] → 6-hydroxy-fluvastatin [extracellular space] | several | - | - | -
7BHGLZGLCt: Transport of D-Glucuronate (in),7-beta-OH-gliclazide-glucuronide | 7-beta-OH-gliclazide-glucuronide [extracellular space] → 7-beta-OH-gliclazide-glucuronide [cytosol] | several | - | 657322.3.2403_58.peg | -
7BHGLZte: beta-glucuronidase reaction product export,7-beta-OH-gliclazide | 7-beta-OH-gliclazide [cytosol] → 7-beta-OH-gliclazide [extracellular space] | several | - | - | -
7OH_EFV_GLCt: transport of D-Glucuronate 7-hydroxy-Efavirenz Glucuronide | 7-hydroxy-Efavirenz Glucuronide [extracellular space] → 7-hydroxy-Efavirenz Glucuronide [cytosol] | several | - | 657322.3.2403_58.peg | -
7OH_EFVte: beta-glucuronidase reaction product export 7-hydroxy-Efavirenz | 7-hydroxy-Efavirenz [cytosol] → 7-hydroxy-Efavirenz [extracellular space] | several | - | - | -
814DIOH_EFV_GLCt: transport of D-Glucuronate 8 14-Dihydroxyefavirenz Glucuronide | 8,14-Dihydroxyefavirenz Glucuronide [extracellular space] → 8,14-Dihydroxyefavirenz Glucuronide [cytosol] | several | - | 657322.3.2403_58.peg | -
814DIOH_EFVte: beta-glucuronidase reaction product export 8 14-Dihydroxyefavirenz | 8,14-Dihydroxyefavirenz [cytosol] → 8,14-Dihydroxyefavirenz [extracellular space] | several | - | - | -
8OH_EFV_GLCt: transport of D-Glucuronate 8-hydroxy-Efavirenz Glucuronide | 8-hydroxy-Efavirenz Glucuronide [extracellular space] → 8-hydroxy-Efavirenz Glucuronide [cytosol] | several | - | 657322.3.2403_58.peg | -
8OH_EFVte: beta-glucuronidase reaction product export 8-hydroxy-Efavirenz | 8-hydroxy-Efavirenz [cytosol] → 8-hydroxy-Efavirenz [extracellular space] | several | - | - | -
ACALDt: Acetaldehyde Reversible Transport | Acetaldehyde [extracellular space] ⇌ Acetaldehyde [cytosol] | several | - | - | -
ACGAMt2: N-acetylglucosamine transport via proton symport irreversible | N-acetyl-D-glucosamine [extracellular space] + H+ [extracellular space] → N-acetyl-D-glucosamine [cytosol] + H+ [cytosol] | several | - | - | -
ACGApts: N-Acetyl-D-glucosamine transport via PEP:Pyr PTS | N-acetyl-D-glucosamine [extracellular space] + Phosphoenolpyruvate [cytosol] → N-acetyl-D-glucosamine 6-phosphate(2-) [cytosol] + Pyruvate [cytosol] | several | 2.7.1.69 | g.2830.peg.542 and g.2830.peg.542 and (g.2830.peg.358 or g.2830.peg.2000) and (g.2830.peg.2874 or g.2830.peg.11) | -
PYRt2r: Transport of Pyruvate Reversible via Proton Symport | H+ [extracellular space] + Pyruvate [extracellular space] ⇌ H+ [cytosol] + Pyruvate [cytosol] | several | - | - | -
ACMPGLUt: transport of D-Glucuronate Acetaminophen glucuronide | Acetaminophen glucuronide [extracellular space] → Acetaminophen glucuronide [cytosol] | several | - | 657322.3.2403_58.peg | -
ACMP_GLCt: transport of D-Glucuronate Acetaminophen Glucuronide | Acetaminophen Glucuronide [extracellular space] → Acetaminophen Glucuronide [cytosol] | several | - | 657322.3.2403_58.peg | -
ACMPte: beta-glucuronidase reaction product export Acetaminophen | acetaminophen/ paracetamol [cytosol] → acetaminophen/ paracetamol [extracellular space] | several | - | - | -
AC_AMN_B_GLY_GLCt: transport of D-Glucuronate Acetyl 4-Aminobenzoylglycine Glucuronide | Acetyl 4-Aminobenzoylglycine Glucuronide [extracellular space] → Acetyl 4-Aminobenzoylglycine Glucuronide [cytosol] | several | - | 657322.3.2403_58.peg | -
AC_AMN_B_GLYte: beta-glucuronidase reaction product export Acetyl 4-Aminobenzoylglycine | Acetyl 4-Aminobenzoylglycine [cytosol] → Acetyl 4-Aminobenzoylglycine [extracellular space] | several | - | - | -
ACtr: acetate transporter | Acetate [extracellular space] ⇌ Acetate [cytosol] | several | - | - | -
ADEt2: adenine transport in via proton symport | Adenine [extracellular space] + H+ [extracellular space] → Adenine [cytosol] + H+ [cytosol] | several | - | - | -
ADOCBLabc: Adenosylcobalamin transport via ABC system | Adenosylcobalamin [extracellular space] + ATP [cytosol] + H2O [cytosol] → Adenosylcobalamin [cytosol] + ADP [cytosol] + H+ [cytosol] + phosphate [cytosol] | several | - | 657322.3.2792_56.peg or 657322.3.2793_55.peg | -
ALAASPabc: L-alanyl-L-aspartate transport via ABC system | L-alanyl-L-aspartate [extracellular space] + ATP [cytosol] + H2O [cytosol] → ADP [cytosol] + L-alanyl-L-aspartate [cytosol] + H+ [cytosol] + phosphate [cytosol] | several | - | (g.2830.peg.2172 or g.2830.peg.1163) or (g.2830.peg.2691 or g.2830.peg.1431) or (g.2830.peg.2712 or g.2830.peg.1870) or (g.2830.peg.2468 or g.2830.peg.2684 or g.2830.peg.1907) | -
ALAGLNabc: L-alanyl-L-glutamine transport via ABC system | L-alanyl-L-glutamine [extracellular space] + ATP [cytosol] + H2O [cytosol] → ADP [cytosol] + L-alanyl-L-glutamine [cytosol] + H+ [cytosol] + phosphate [cytosol] | several | - | (g.2830.peg.1163 or g.2830.peg.2172) or (g.2830.peg.1431 or g.2830.peg.2691) or (g.2830.peg.1870 or g.2830.peg.2712) or (g.2830.peg.2468 or g.2830.peg.2684 or g.2830.peg.1907) | -
ALAGLUabc: L-alanyl-L-glutamate transport via ABC system | L-alanyl-L-glutamate [extracellular space] + ATP [cytosol] + H2O [cytosol] → ADP [cytosol] + L-alanyl-L-glutamate [cytosol] + H+ [cytosol] + phosphate [cytosol] | several | - | (g.2830.peg.1163 or g.2830.peg.2172) or (g.2830.peg.2691 or g.2830.peg.1431) or (g.2830.peg.2712 or g.2830.peg.1870) or (g.2830.peg.1907 or g.2830.peg.2684 or g.2830.peg.2468) | -
ALAGLYabc: L-alanylglycine transport via ABC system | L-alanylglycine [extracellular space] + ATP [cytosol] + H2O [cytosol] → ADP [cytosol] + L-alanylglycine [cytosol] + H+ [cytosol] + phosphate [cytosol] | several | - | (g.2830.peg.1163 or g.2830.peg.2172) or (g.2830.peg.1431 or g.2830.peg.2691) or (g.2830.peg.2712 or g.2830.peg.1870) or (g.2830.peg.2684 or g.2830.peg.1907 or g.2830.peg.2468) | -
ALAHISabc: L-alanyl-L-histidine transport via ABC system | L-alanyl-L-histidine [extracellular space] + ATP [cytosol] + H2O [cytosol] → ADP [cytosol] + L-alanyl-L-histidine [cytosol] + H+ [cytosol] + phosphate [cytosol] | several | - | (g.2830.peg.2172 or g.2830.peg.1163) or (g.2830.peg.2691 or g.2830.peg.1431) or (g.2830.peg.1870 or g.2830.peg.2712) or (g.2830.peg.2468 or g.2830.peg.2684 or g.2830.peg.1907) | -
ALALEUabc: L-alanyl-L-leucine transport via ABC system | L-alanyl-L-leucine [extracellular space] + ATP [cytosol] + H2O [cytosol] → ADP [cytosol] + L-alanyl-L-leucine [cytosol] + H+ [cytosol] + phosphate [cytosol] | several | - | (g.2830.peg.2172 or g.2830.peg.1163) or (g.2830.peg.1431 or g.2830.peg.2691) or (g.2830.peg.1870 or g.2830.peg.2712) or (g.2830.peg.1907 or g.2830.peg.2684 or g.2830.peg.2468) | -
ALATHRabc: L-alanyl-L-threonine transport via ABC system | L-alanyl-L-threonine [extracellular space] + ATP [cytosol] + H2O [cytosol] → ADP [cytosol] + L-alanyl-L-threonine [cytosol] + H+ [cytosol] + phosphate [cytosol] | several | - | (g.2830.peg.1163 or g.2830.peg.2172) or (g.2830.peg.2691 or g.2830.peg.1431) or (g.2830.peg.1870 or g.2830.peg.2712) or (g.2830.peg.2468 or g.2830.peg.2684 or g.2830.peg.1907) | -
ALAt2r: L-Alanine Reversible Transport via Proton Symport | L-alanine [extracellular space] + H+ [extracellular space] ⇌ L-alanine [cytosol] + H+ [cytosol] | several | - | - | -
ALPZ_4OH_GLCt: transport of D-Glucuronate 4-Hydroxyalprazolam Glucuronide | 4-Hydroxyalprazolam Glucuronide [extracellular space] → 4-Hydroxyalprazolam Glucuronide [cytosol] | several | - | 657322.3.2403_58.peg | -
ALPZ_4OHte: beta-glucuronidase reaction product export 4-Hydroxyalprazolam | 4-Hydroxyalprazolam [cytosol] → 4-Hydroxyalprazolam [extracellular space] | several | - | - | -
ALPZ_AOH_GLCt: transport of D-Glucuronate Alpha-Hydroxyalprazolam Glucuronide | Alpha-Hydroxyalprazolam Glucuronide [extracellular space] → Alpha-Hydroxyalprazolam Glucuronide [cytosol] | several | - | 657322.3.2403_58.peg | -
ALPZ_AOHte: beta-glucuronidase reaction product export Alpha-Hydroxyalprazolam | Alpha-Hydroxyalprazolam [cytosol] → Alpha-Hydroxyalprazolam [extracellular space] | several | - | - | -
AM14_GLCt: transport of D-Glucuronate Desmethylalfentanil Glucuronide (AM14 Glucuronide) | Desmethylalfentanil Glucuronide (AM14 Glucuronide) [extracellular space] → Desmethylalfentanil Glucuronide (AM14 Glucuronide) [cytosol] | several | - | 657322.3.2403_58.peg | -
AM14te: beta-glucuronidase reaction product export Desmethylalfentanil (AM14) | Desmethylalfentanil (AM14) [cytosol] → Desmethylalfentanil (AM14) [extracellular space] | several | - | - | -
AM1CCSte: beta-glucuronidase reaction product export AM1c (cyclosporine) | AM1c (cyclosporine) [cytosol] → AM1c (cyclosporine) [extracellular space] | several | - | - | -
AM1CGLCt: transport of D-Glucuronate AM1c-glucuronide (cyclosporine) | AM1c-glucuronide (cyclosporine) [extracellular space] → AM1c-glucuronide (cyclosporine) [cytosol] | several | - | 657322.3.2403_58.peg | -
AM5_GLCt: transport of D-Glucuronate N-(4-Hydroxyphenyl)Propanamide Glucuronide (AM5 Glucuronide) | N-(4-Hydroxyphenyl)Propanamide Glucuronide (AM5 Glucuronide) [extracellular space] → N-(4-Hydroxyphenyl)Propanamide Glucuronide (AM5 Glucuronide) [cytosol] | several | - | 657322.3.2403_58.peg | -
AM5te: beta-glucuronidase reaction product export N-(4-Hydroxyphenyl)Propanamide (AM5) | N-(4-Hydroxyphenyl)Propanamide (AM5) [cytosol] → N-(4-Hydroxyphenyl)Propanamide (AM5) [extracellular space] | several | - | - | -
AM6_GLCt: transport of D-Glucuronate Desmethylnoralfentanil Glucuronide (AM6 Glucuronide) | Desmethylnoralfentanil Glucuronide (AM6 Glucuronide) [extracellular space] → Desmethylnoralfentanil Glucuronide (AM6 Glucuronide) [cytosol] | several | - | 657322.3.2403_58.peg | -
AM6te: beta-glucuronidase reaction product export Desmethylnoralfentanil (AM6) | Desmethylnoralfentanil (AM6) [cytosol] → Desmethylnoralfentanil (AM6) [extracellular space] | several | - | - | -
AMIO_C_GLCt: transport of D-Glucuronate Carboxylamiodarone Glucuronide (M19) | Carboxylamiodarone Glucuronide (M19) [extracellular space] → Carboxylamiodarone Glucuronide (M19) [cytosol] | several | - | 657322.3.2403_58.peg | -
AMIO_Cte: beta-glucuronidase reaction product export Carboxylamiodarone (M12) | Carboxylamiodarone (M12) [cytosol] → Carboxylamiodarone (M12) [extracellular space] | several | - | - | -
AMIO_GLCt: transport of D-Glucuronate Amiodarone Glucuronide (M16) | Amiodarone Glucuronide (M16) [extracellular space] → Amiodarone Glucuronide (M16) [cytosol] | several | - | 657322.3.2403_58.peg | -
AMIOte: beta-glucuronidase reaction product export Amiodarone | Amiodarone [cytosol] → Amiodarone [extracellular space] | several | - | - | -
AMNTD_M6_GLCt: transport of D-Glucuronate Amantadine M6 Glucuronide | Amantadine M6 Glucuronide [extracellular space] → Amantadine M6 Glucuronide [cytosol] | several | - | 657322.3.2403_58.peg | -
AMNTD_M6te: beta-glucuronidase reaction product export Oxidation Product Of M3 M6 | Oxidation Product Of M3 M6 [cytosol] → Oxidation Product Of M3 M6 [extracellular space] | several | - | - | -
AMN_B_GLY_GLCt: transport of D-Glucuronate 4-Aminobenzoylglycine Glucuronide | 4-Aminobenzoylglycine Glucuronide [extracellular space] → 4-Aminobenzoylglycine Glucuronide [cytosol] | several | - | 657322.3.2403_58.peg | -
AMN_B_GLYte: beta-glucuronidase reaction product export 4-Aminobenzoylglycine | 4-Aminobenzoylglycine [cytosol] → 4-Aminobenzoylglycine [extracellular space] | several | - | - | -
ARBTpts: arbutin transport via PEP:Pyr PTS | Arbutin [extracellular space] + Phosphoenolpyruvate [cytosol] → Arbutin 6-phosphate [cytosol] + Pyruvate [cytosol] | several | - | (g.2830.peg.358 or g.2830.peg.2000) and (g.2830.peg.11 or g.2830.peg.2874) and (g.2830.peg.569 or g.2830.peg.2390 or g.2830.peg.1284) and (g.2830.peg.569 or g.2830.peg.2390 or g.2830.peg.1284) and (g.2830.peg.2390 or g.2830.peg.1284 or g.2830.peg.569) | -
ARBabc: L-arabinose transport via ABC system | L-arabinose [extracellular space] + ATP [cytosol] + H2O [cytosol] → ADP [cytosol] + L-arabinose [cytosol] + H+ [cytosol] + phosphate [cytosol] | several | 3.6.3.17 | (g.2830.peg.1340 and unknown gene and g.2830.peg.1478) or g.2830.peg.2249 | -
ARGt2r: L-arganine reversible transport via proton symport | L-arginine [extracellular space] + H+ [extracellular space] ⇌ L-arginine [cytosol] + H+ [cytosol] | several | - | - | -
ASNt2r: L-asparagine reversible transport via proton symport | L-asparagine [extracellular space] + H+ [extracellular space] ⇌ L-asparagine [cytosol] + H+ [cytosol] | several | - | - | -
ATVACIDte: beta-glucuronidase reaction product export atorvastatin-acid | atorvastatin-acid [cytosol] → atorvastatin-acid [extracellular space] | several | - | - | -
ATVACYLGLUCt: transport of D-Glucuronate atorvastatin-acyl-glucuronide / G2 | atorvastatin-acyl-glucuronide / G2 [extracellular space] → atorvastatin-acyl-glucuronide / G2 [cytosol] | several | - | 657322.3.2403_58.peg | -
ATVETHGLUCt: transport of D-Glucuronate atorvastatin-ether-glucuronide -G1 | atorvastatin-ether-glucuronide -G1 [extracellular space] → atorvastatin-ether-glucuronide -G1 [cytosol] | several | - | 657322.3.2403_58.peg | -
ATVLACGLUCt: transport of D-Glucuronate atorvastatin-lactone-ether-glucuronide / G3 | atorvastatin-lactone-ether-glucuronide / G3 [extracellular space] → atorvastatin-lactone-ether-glucuronide / G3 [cytosol] | several | - | 657322.3.2403_58.peg | -
ATVLACte: beta-glucuronidase reaction product export atorvastatin-lactone | atorvastatin-lactone [cytosol] → atorvastatin-lactone [extracellular space] | several | - | - | -
BHPM_GLCt: transport of D-Glucuronate Bis-(P-Hydroxy-Phenyl)-Pyridyl-2-Methane Glucuronide | Bis-(P-Hydroxy-Phenyl)-Pyridyl-2-Methane Glucuronide [extracellular space] → Bis-(P-Hydroxy-Phenyl)-Pyridyl-2-Methane Glucuronide [cytosol] | several | - | 657322.3.2403_58.peg | -
BHPMte: beta-glucuronidase reaction product export (Bis-(P-Hydroxyphenyl)-Pyridyl-2-Methane | (Bis-(P-Hydroxyphenyl)-Pyridyl-2-Methane [cytosol] → (Bis-(P-Hydroxyphenyl)-Pyridyl-2-Methane [extracellular space] | several | - | - | -
BILR_355te: beta-glucuronidase reaction product export BILR 355 | BILR 355 [cytosol] → BILR 355 [extracellular space] | several | - | - | -
BILR_M10t: transport of D-Glucuronate BILR M10 | BILR M10 [extracellular space] → BILR M10 [cytosol] | several | - | 657322.3.2403_58.peg | -
BILR_M12t: transport of D-Glucuronate BILR M12 | BILR M12 [extracellular space] → BILR M12 [cytosol] | several | - | 657322.3.2403_58.peg | -
BILR_M14te: beta-glucuronidase reaction product export BILR M14 | BILR M14 [cytosol] → BILR M14 [extracellular space] | several | - | - | -
BILR_M15t: transport of D-Glucuronate BILR M15 | BILR M15 [extracellular space] → BILR M15 [cytosol] | several | - | 657322.3.2403_58.peg | -
BILR_M16t: transport of D-Glucuronate BILR M16 | BILR M16 [extracellular space] → BILR M16 [cytosol] | several | - | 657322.3.2403_58.peg | -
BILR_M7te: beta-glucuronidase reaction product export BILR M7 | BILR M7 [cytosol] → BILR M7 [extracellular space] | several | - | - | -
BSN_GLCt: transport of D-Glucuronate Bosentan Glucuronide | Bosentan Glucuronide [extracellular space] → Bosentan Glucuronide [cytosol] | several | - | 657322.3.2403_58.peg | -
BSNte: beta-glucuronidase reaction product export Bosentan | Bosentan [cytosol] → Bosentan [extracellular space] | several | - | - | -
BTNabc: Biotin transport via ABC system | ATP [cytosol] + Biotin [extracellular space] + H2O [cytosol] → ADP [cytosol] + Biotin [cytosol] + H+ [cytosol] + phosphate [cytosol] | several | - | 657322.3.1537_16.peg | -
BUTSO3abc: butanesulfonate transport via ABC system | ATP [cytosol] + butanesulfonate [extracellular space] + H2O [cytosol] → ADP [cytosol] + butanesulfonate [cytosol] + H+ [cytosol] + phosphate [cytosol] | several | - | g.2830.peg.2433 and unknown genes | -
BUTt2r: Butyrate Transport via Proton Symport, Reversible | Butyrate [extracellular space] + H+ [extracellular space] ⇌ Butyrate [cytosol] + H+ [cytosol] | several | - | - | -
BZ_GLCt: transport of D-Glucuronate Benzoic acid glucuronide | Benzoic Acid Glucuronide [extracellular space] → Benzoic Acid Glucuronide [cytosol] | several | - | 657322.3.2403_58.peg | -
BZte: beta-glucuronidase reaction product export Benzoate | benzoate [cytosol] → benzoate [extracellular space] | several | - | - | -
CARIBUPGLU_St: Transport of D-Glucuronate (in),S-carboxy ibuprofen glucuronide | S-carboxy ibuprofen glucuronide [extracellular space] → S-carboxy ibuprofen glucuronide [cytosol] | several | - | 657322.3.2403_58.peg | -
CARIBUP_Ste: beta-glucuronidase reaction product export,S-carboxy ibuprofen | S-carboxy ibuprofen [cytosol] → S-carboxy ibuprofen [extracellular space] | several | - | - | -
CAt4i: Calcium transport via proton antiport, irreversible | calcium(2+) [extracellular space] + H+ [cytosol] → calcium(2+) [cytosol] + H+ [extracellular space] | several | - | - | -
CBL1abc: Cob(1)alamin transport via ABC system | ATP [cytosol] + Cob(I)alamin [extracellular space] + H2O [cytosol] → ADP [cytosol] + Cob(I)alamin [cytosol] + H+ [cytosol] + phosphate [cytosol] | several | 3.6.3.33 | g.2830.peg.1812 and g.2830.peg.1366 and g.2830.peg.1683 and unknown gene | -
CBL2abc: Cob(II)alamin transport via ABC system | ATP [cytosol] + Cob(II)alamin [extracellular space] + H2O [cytosol] → ADP [cytosol] + Cob(II)alamin [cytosol] + H+ [cytosol] + phosphate [cytosol] | several | - | g.2830.peg.1812 and g.2830.peg.1683 and g.2830.peg.1366 | -
CBZ_GLCt: transport of D-Glucuronate Carbamazepine Glucuronide | Carbamazepine Glucuronide [extracellular space] → Carbamazepine Glucuronide [cytosol] | several | - | 657322.3.2403_58.peg | -
CBZte: beta-glucuronidase reaction product export Carbamazepine | Carbamazepine [cytosol] → Carbamazepine [extracellular space] | several | - | - | -
CD2abc1: cadmium transport out via ABC system | ATP [cytosol] + Cadmium [cytosol] + H2O [cytosol] → ADP [cytosol] + Cadmium [extracellular space] + H+ [cytosol] + phosphate [cytosol] | several | 3.6.3.3, 3.6.3.46 | g.2830.peg.2935 or g.2830.peg.1909 or g.2830.peg.265 | -
CD6168_GLCt: transport of D-Glucuronate CD6168 Glucuronide | CD6168 Glucuronide [extracellular space] → CD6168 Glucuronide [cytosol] | several | - | 657322.3.2403_58.peg | -
CD6168te: beta-glucuronidase reaction product export CD6168 | CD6168 [cytosol] → CD6168 [extracellular space] | several | - | - | -
CELLBabc: Cellobiose transport via ATP transporter | ATP [cytosol] + cellobiose [extracellular space] + H2O [cytosol] → ADP [cytosol] + cellobiose [cytosol] + H+ [cytosol] + phosphate [cytosol] | several | - | - | -
CGLYabc: L-cysteinylglycine transport via ABC system | ATP [cytosol] + L-cysteinylglycine [extracellular space] + H2O [cytosol] → ADP [cytosol] + L-cysteinylglycine [cytosol] + H+ [cytosol] + phosphate [cytosol] | several | - | (g.2830.peg.2172 or g.2830.peg.1163) or (g.2830.peg.1431 or g.2830.peg.2691) or (g.2830.peg.2712 or g.2830.peg.1870) or (g.2830.peg.2684 or g.2830.peg.1907 or g.2830.peg.2468) | -
CHLPHNCL_GLCt: transport of D-Glucuronate Chloramphenicol 3-Glucuronide | Chloramphenicol 3-Glucuronide [extracellular space] → Chloramphenicol 3-Glucuronide [cytosol] | several | - | 657322.3.2403_58.peg | -
CLCXB_C_GLCt: transport of D-Glucuronate Carboxycelecoxib Glucuronide | Carboxycelecoxib Glucuronide [extracellular space] → Carboxycelecoxib Glucuronide [cytosol] | several | - | 657322.3.2403_58.peg | -
CLCXB_Cte: beta-glucuronidase reaction product export Carboxycelecoxib | Carboxycelecoxib [cytosol] → Carboxycelecoxib [extracellular space] | several | - | - | -
CLCXB_GLCt: transport of D-Glucuronate Celecoxib Glucuronide | Celecoxib Glucuronide [extracellular space] → Celecoxib Glucuronide [cytosol] | several | - | 657322.3.2403_58.peg | -
CLCXBte: beta-glucuronidase reaction product export Celecoxib | Celecoxib [cytosol] → Celecoxib [extracellular space] | several | - | - | -
CLOBI_Cte: beta-glucuronidase reaction product export Clopidogrel Carboxylic Acid | Clopidogrel Carboxylic Acid [cytosol] → Clopidogrel Carboxylic Acid [extracellular space] | several | - | - | -
CLOBI_GLCt: transport of D-Glucuronate Clopidogrel Acyl-Beta-D-Glucuronide | Clopidogrel Acyl-Beta-D-Glucuronide [extracellular space] → Clopidogrel Acyl-Beta-D-Glucuronide [cytosol] | several | - | 657322.3.2403_58.peg | -
CO2t: CO2 Transporter via Diffusion | CO2 [extracellular space] ⇌ CO2 [cytosol] | several | - | - | -
CRO4t3: chromate transport out via proton antiport | chromate [cytosol] + H+ [extracellular space] ⇌ chromate [extracellular space] + H+ [cytosol] | several | - | g.2830.peg.1712 or g.2830.peg.1328 or g.2830.peg.1967 or g.2830.peg.1758 | -
CRVSM1te: beta-glucuronidase reaction product export cerivastatin-M1 | cerivastatin-M1 [cytosol] → cerivastatin-M1 [extracellular space] | several | - | - | -
CRVSM23te: beta-glucuronidase reaction product export cerivastatin-M23 | cerivastatin-M23 [cytosol] → cerivastatin-M23 [extracellular space] | several | - | - | -
CVM1GLUCt: transport of D-Glucuronate cerivastatin-M1-glucuronide | cerivastatin-M1-glucuronide [extracellular space] → cerivastatin-M1-glucuronide [cytosol] | several | - | 657322.3.2403_58.peg | -
CVM23GLUCt: transport of D-Glucuronate cerivastatin-M23-glucuronide | cerivastatin-M23-glucuronide [extracellular space] → cerivastatin-M23-glucuronide [cytosol] | several | - | 657322.3.2403_58.peg | -
Coabc: Cobalt transport via ABC system | ATP [cytosol] + Co2+ [extracellular space] + H2O [cytosol] → ADP [cytosol] + Co2+ [cytosol] + H+ [cytosol] + phosphate [cytosol] | several | - | - | -
DAA_GLCt: transport of D-Glucuronate Deaminated Amiodarone Glucuronide (M14) | Deaminated Amiodarone Glucuronide (M14) [extracellular space] → Deaminated Amiodarone Glucuronide (M14) [cytosol] | several | - | 657322.3.2403_58.peg | -
DAAte: beta-glucuronidase reaction product export Deaminated Amiodarone (M5) | Deaminated Amiodarone (M5) [cytosol] → Deaminated Amiodarone (M5) [extracellular space] | several | - | - | -
DCF_GLCt: transport of D-Glucuronate Diclofenac Acyl Glucuronide | Diclofenac Acyl Glucuronide [extracellular space] → Diclofenac Acyl Glucuronide [cytosol] | several | - | 657322.3.2403_58.peg | -
DCFte: beta-glucuronidase reaction product export Diclofenac | Diclofenac [cytosol] → Diclofenac [extracellular space] | several | - | - | -
DDEA_GLCt: transport of D-Glucuronate Di-N-Desethylamiodarone Glucuronide Conjugate (DDEA_Glc) | Di-N-Desethylamiodarone Glucuronide Conjugate (DDEA_Glc) [extracellular space] → Di-N-Desethylamiodarone Glucuronide Conjugate (DDEA_Glc) [cytosol] | several | - | 657322.3.2403_58.peg | -
DDEAte: beta-glucuronidase reaction product export Di-N-Desethylamiodarone (DDEA) | Di-N-Desethylamiodarone (DDEA) [cytosol] → Di-N-Desethylamiodarone (DDEA) [extracellular space] | several | - | - | -
DES_ASTZL_GLCt: transport of D-Glucuronate Desmethylastemozole Glucuronide | Desmethylastemozole Glucuronide [extracellular space] → Desmethylastemozole Glucuronide [cytosol] | several | - | 657322.3.2403_58.peg | -
DES_ASTZLte: beta-glucuronidase reaction product export Desmethylastemizole | Desmethylastemizole [cytosol] → Desmethylastemizole [extracellular space] | several | - | - | -